A KEGG organism pathway
Organism: Propionibacterium freudenreichii subsp. freudenreichii DSM 20271 (Prokaryotes > Bacteria > Actinomycetota > Propionibacterium)
Projected from a reference pathway through KEGG orthologs, so not all of it need apply to this organism.

## Reaction sequence 1
1. IMP => Xanthosine 5'-phosphate. IMP + NAD+ + H2O <=> Xanthosine 5'-phosphate + NADH + H+ (R01130, EC 1.1.1.205). Catalysed by IMP dehydrogenase: RM25_0608, RM25_0609.
2. Xanthosine 5'-phosphate => GMP. ATP + Xanthosine 5'-phosphate + Ammonia <=> AMP + Diphosphate + GMP (R01230, EC 6.3.5.2). Catalysed by GMP synthase (glutamine-hydrolysing): RM25_0628, RM25_2104. Alternatively: ATP + Xanthosine 5'-phosphate + L-Glutamine + H2O <=> AMP + Diphosphate + GMP + L-Glutamate (R01231, EC 6.3.5.2). Catalysed by GMP synthase (glutamine-hydrolysing): RM25_0628, RM25_2104.
3. GMP <=> GDP. ATP + GMP <=> ADP + GDP (R00332, EC 2.7.4.8). Catalysed by guanylate kinase: RM25_1048.
4. GDP <=> GTP. ATP + GDP <=> ADP + GTP (R00330, EC 2.7.4.6). Catalysed by nucleoside-diphosphate kinase: RM25_0797.

## Reaction sequence 2
1. UMP <=> UDP. ATP + UMP <=> ADP + UDP (R00158, EC 2.7.4.22). Catalysed by uridylate kinase: RM25_1397.
2. UDP <=> UTP. ATP + UDP <=> ADP + UTP (R00156, EC 2.7.4.6). Catalysed by nucleoside-diphosphate kinase: RM25_0797.
3. UTP => CTP. ATP + UTP + Ammonia <=> ADP + Orthophosphate + CTP (R00571, EC 6.3.4.2). Catalysed by CTP synthase: RM25_1301. Alternatively: ATP + UTP + L-Glutamine + H2O <=> ADP + Orthophosphate + CTP + L-Glutamate (R00573, EC 6.3.4.2). Catalysed by CTP synthase: RM25_1301.
4. CTP <=> CDP. ATP + CDP <=> ADP + CTP (R00570, EC 2.7.4.6). Catalysed by nucleoside-diphosphate kinase: RM25_0797.

## Reaction sequence 3
1. IMP => N6-(1,2-Dicarboxyethyl)-AMP. GTP + IMP + L-Aspartate <=> GDP + Orthophosphate + N6-(1,2-Dicarboxyethyl)-AMP (R01135, EC 6.3.4.4). Catalysed by adenylosuccinate synthase: RM25_1836.
2. N6-(1,2-Dicarboxyethyl)-AMP => AMP. N6-(1,2-Dicarboxyethyl)-AMP <=> Fumarate + AMP (R01083, EC 4.3.2.2). Catalysed by adenylosuccinate lyase: RM25_0377.
3. AMP <=> ADP. ATP + AMP <=> 2 ADP (R00127, EC 2.7.4.3). Catalysed by adenylate kinase: RM25_0559.
4. ADP <=> ATP. ATP + NDP <=> ADP + Nucleoside triphosphate (R00331, EC 2.7.4.6). Catalysed by nucleoside-diphosphate kinase: RM25_0797.

## Reaction sequence 4
1. ADP => dADP. dADP + Thioredoxin disulfide + H2O <=> Thioredoxin + ADP (R02017, EC 1.17.4.1). Catalysed by ribonucleoside-diphosphate reductase alpha chain: RM25_0894.
2. dADP <=> dATP. ATP + dADP <=> ADP + dATP (R01137, EC 2.7.4.6). Catalysed by nucleoside-diphosphate kinase: RM25_0797.
3. New starting compound: GDP => dGDP. dGDP + Thioredoxin disulfide + H2O <=> GDP + Thioredoxin (R02019, EC 1.17.4.1). Catalysed by ribonucleoside-diphosphate reductase alpha chain: RM25_0894.
4. dGDP <=> dGTP. ATP + dGDP <=> ADP + dGTP (R01857, EC 2.7.4.6). Catalysed by nucleoside-diphosphate kinase: RM25_0797.
5. New starting compound: CDP => dCDP. dCDP + Thioredoxin disulfide + H2O <=> Thioredoxin + CDP (R02024, EC 1.17.4.1). Catalysed by ribonucleoside-diphosphate reductase alpha chain: RM25_0894.
6. dCDP <=> dCTP. ATP + dCDP <=> ADP + dCTP (R02326, EC 2.7.4.6). Catalysed by nucleoside-diphosphate kinase: RM25_0797.
7. New starting compound: UDP <=> dUDP. dUDP + Thioredoxin disulfide + H2O <=> Thioredoxin + UDP (R02018, EC 1.17.4.1). Catalysed by ribonucleoside-diphosphate reductase alpha chain: RM25_0894.
8. dUDP <=> dUTP. ATP + dUDP <=> ADP + dUTP (R02331, EC 2.7.4.6). Catalysed by nucleoside-diphosphate kinase: RM25_0797.

## Reaction sequence 5 (genes listed for only part of it)
1. UDP <=> dUDP. Reaction R02018 (RM25_0894), as in step 7 of reaction sequence 4.
2. dUDP <=> dUTP. Reaction R02331 (RM25_0797), as in step 8 of reaction sequence 4.
3. dUTP => dUMP. Reaction R02100. No gene is listed for this step.
4. dUMP => dTMP. dUMP + 5,10-Methylenetetrahydrofolate <=> Dihydrofolate + dTMP (R02101, EC 2.1.1.45). Catalysed by thymidylate synthase: RM25_0728.
5. dTMP => dTDP. ATP + dTMP <=> ADP + dTDP (R02094, EC 2.7.4.9). Catalysed by dTMP kinase: RM25_1957.
6. dTDP <=> dTTP. ATP + dTDP <=> ADP + dTTP (R02093, EC 2.7.4.6). Catalysed by nucleoside-diphosphate kinase: RM25_0797.

## Further reactions
* Adenosine => Inosine. Adenosine + H2O <=> Inosine + Ammonia (R01560, EC 3.5.4.4). Catalysed by adenosine deaminase: RM25_0405; purine-nucleoside/S-methyl-5'-thioadenosine phosphorylase / adenosine deaminase: RM25_1465.
* Inosine <=> Hypoxanthine. Inosine + Orthophosphate <=> Hypoxanthine + alpha-D-Ribose 1-phosphate (R01863, EC 2.4.2.1). Catalysed by purine-nucleoside/S-methyl-5'-thioadenosine phosphorylase / adenosine deaminase: RM25_1465.
* Guanosine <=> Guanine. Guanosine + Orthophosphate <=> Guanine + alpha-D-Ribose 1-phosphate (R02147, EC 2.4.2.1). Catalysed by purine-nucleoside/S-methyl-5'-thioadenosine phosphorylase / adenosine deaminase: RM25_1465.
* Adenine <=> AMP. AMP + Diphosphate <=> Adenine + 5-Phospho-alpha-D-ribose 1-diphosphate (R00190, EC 2.4.2.7). Catalysed by adenine phosphoribosyltransferase: RM25_1026.
* Hypoxanthine => IMP. IMP + Diphosphate <=> Hypoxanthine + 5-Phospho-alpha-D-ribose 1-diphosphate (R01132, EC 2.4.2.8). Catalysed by hypoxanthine phosphoribosyltransferase: RM25_1938.
* GMP => IMP. IMP + Ammonia + NADP+ <=> GMP + NADPH + H+ (R01134, EC 1.7.1.7). Catalysed by GMP reductase: RM25_1502.
* dGTP => Deoxyguanosine. dGTP + H2O <=> Deoxyguanosine + Triphosphate (R01856, EC 3.1.5.1). Catalysed by dGTPase: RM25_1244.
* Guanine => GMP. GMP + Diphosphate <=> Guanine + 5-Phospho-alpha-D-ribose 1-diphosphate (R01229, EC 2.4.2.8). Catalysed by hypoxanthine phosphoribosyltransferase: RM25_1938.
* dGMP <=> dGDP. ATP + dGMP <=> ADP + dGDP (R02090, EC 2.7.4.8). Catalysed by guanylate kinase: RM25_1048.
* Uracil => UMP. UMP + Diphosphate <=> Uracil + 5-Phospho-alpha-D-ribose 1-diphosphate (R00966, EC 2.4.2.9). Catalysed by uracil phosphoribosyltransferase: RM25_1882.
* CMP <=> CDP. ATP + CMP <=> ADP + CDP (R00512, EC 2.7.4.25). Catalysed by CMP/dCMP kinase: RM25_1064.
* dCMP => dUMP. dCMP + H2O <=> dUMP + Ammonia (R01663, EC 3.5.4.12). Catalysed by dCMP deaminase: RM25_0465.
* dUMP => dUDP. ATP + dUMP <=> ADP + dUDP (R02098, EC 2.7.4.9). Catalysed by dTMP kinase: RM25_1957.
* dCMP <=> dCDP. ATP + dCMP <=> ADP + dCDP (R01665, EC 2.7.4.25). Catalysed by CMP/dCMP kinase: RM25_1064.
* dTTP => dTMP. dTTP + H2O <=> dTMP + Diphosphate (R11323, EC 3.6.1.-). Catalysed by nucleoside triphosphate pyrophosphatase: RM25_0681.
* Inosine => Hypoxanthine. Inosine + H2O <=> Hypoxanthine + D-Ribose (R01770, EC 3.2.2.1). Catalysed by purine nucleosidase: RM25_1839.
* Adenosine => Adenine. Adenosine + H2O <=> Adenine + D-Ribose (R01245, EC 3.2.2.1). Catalysed by purine nucleosidase: RM25_1839.
* Adenosine <=> Adenine. Adenosine + Orthophosphate <=> Adenine + alpha-D-Ribose 1-phosphate (R01561, EC 2.4.2.1). Catalysed by purine-nucleoside/S-methyl-5'-thioadenosine phosphorylase / adenosine deaminase: RM25_1465.
* Xanthine => Xanthosine 5'-phosphate. Xanthosine 5'-phosphate + Diphosphate <=> Xanthine + 5-Phospho-alpha-D-ribose 1-diphosphate (R02142, EC 2.4.2.8). Catalysed by hypoxanthine phosphoribosyltransferase: RM25_1938.
* Xanthosine => Xanthine. Xanthosine + H2O <=> Xanthine + D-Ribose (R02143, EC 3.2.2.1). Catalysed by purine nucleosidase: RM25_1839.
* UTP => UMP. UTP + H2O <=> UMP + Diphosphate (R00662, EC 3.6.1.-). Catalysed by nucleoside triphosphate pyrophosphatase: RM25_0681.
* CTP => CMP. CTP + H2O <=> CMP + Diphosphate (R00515, EC 3.6.1.-). Catalysed by nucleoside triphosphate pyrophosphatase: RM25_0681.
* Guanosine => Guanine. Guanosine + H2O <=> Guanine + D-Ribose (R01677, EC 3.2.2.1). Catalysed by purine nucleosidase: RM25_1839.
* XTP => Xanthosine 5'-phosphate. XTP + H2O <=> Xanthosine 5'-phosphate + Diphosphate (R02720, EC 3.6.1.66). Catalysed by XTP/dITP diphosphohydrolase: RM25_0727.
* dIDP <=> dITP. ATP + dIDP <=> ADP + dITP (R03530, EC 2.7.4.6). Catalysed by nucleoside-diphosphate kinase: RM25_0797.
* dITP => 2'-Deoxyinosine 5'-phosphate. dITP + H2O <=> 2'-Deoxyinosine 5'-phosphate + Diphosphate (R03531, EC 3.6.1.66). Catalysed by XTP/dITP diphosphohydrolase: RM25_0727.
* IDP <=> ITP. ATP + IDP <=> ADP + ITP (R00722, EC 2.7.4.6). Catalysed by nucleoside-diphosphate kinase: RM25_0797.
* dAMP <=> dADP. ATP + dAMP <=> ADP + dADP (R01547, EC 2.7.4.3). Catalysed by adenylate kinase: RM25_0559.
* Deoxyadenosine => Deoxyinosine. Deoxyadenosine + H2O <=> Deoxyinosine + Ammonia (R02556, EC 3.5.4.4). Catalysed by adenosine deaminase: RM25_0405.

This pathway is Nucleotide metabolism - Propionibacterium freudenreichii subsp. freudenreichii DSM 20271.
KEGG pathway pfre01232
Class: Pathway map

## Modules complete in this genome
* Adenine ribonucleotide biosynthesis, IMP => ADP,ATP (M00049)
* Guanine ribonucleotide biosynthesis, IMP => GDP,GTP (M00050)
* Pyrimidine ribonucleotide biosynthesis, UMP => UDP/UTP,CDP/CTP (M00052)
